# 2-Oxocarboxylic acid metabolism - Pseudarthrobacter sp. Fe7
KEGG pathway psfe01210
Organism: Pseudarthrobacter sp. Fe7 (Prokaryotes > Bacteria > Actinomycetota > Pseudarthrobacter)
Projected from a reference pathway through KEGG orthologs, so not all of it need apply to this organism.
Only part of this genome's gene assignments is listed here.
Class: Pathway map

## Valine/isoleucine biosynthesis, pyruvate => valine / 2-oxobutanoate => isoleucine (module M00019, partly present)
Step 1: Pyruvate => (S)-2-Acetolactate. Reaction R00226.
Step 2: (S)-2-Acetolactate <=> 3-Hydroxy-3-methyl-2-oxobutanoic acid (R05071, EC 1.1.1.86). Catalysed by ketol-acid reductoisomerase: ilvC (NG819_11620).
Step 3: 3-Hydroxy-3-methyl-2-oxobutanoic acid => (R)-2,3-Dihydroxy-3-methylbutanoate. (R)-2,3-Dihydroxy-3-methylbutanoate + NADP+ <=> 3-Hydroxy-3-methyl-2-oxobutanoic acid + NADPH + H+ (R04440, EC 1.1.1.86). Catalysed by ketol-acid reductoisomerase: ilvC.
Alternative to steps 2-3: (S)-2-Acetolactate => (R)-2,3-Dihydroxy-3-methylbutanoate. (R)-2,3-Dihydroxy-3-methylbutanoate + NADP+ <=> (S)-2-Acetolactate + NADPH + H+ (R04439, EC 1.1.1.86). Catalysed by ketol-acid reductoisomerase: ilvC.
Step 4: (R)-2,3-Dihydroxy-3-methylbutanoate => 3-Methyl-2-oxobutanoic acid. (R)-2,3-Dihydroxy-3-methylbutanoate <=> 3-Methyl-2-oxobutanoic acid + H2O (R04441, EC 4.2.1.9). Catalysed by dihydroxy-acid dehydratase: ilvD (NG819_06135), ilvD (NG819_11605).
Step 5: 3-Methyl-2-oxobutanoic acid <=> L-Valine. Reaction R01214.
Step 6: New starting compound: 2-Oxobutanoate => (S)-2-Aceto-2-hydroxybutanoate. Reaction R08648.
Step 7: (S)-2-Aceto-2-hydroxybutanoate <=> (R)-3-Hydroxy-3-methyl-2-oxopentanoate (R05069, EC 1.1.1.86). Catalysed by ketol-acid reductoisomerase: ilvC.
Step 8: (R)-3-Hydroxy-3-methyl-2-oxopentanoate => (R)-2,3-Dihydroxy-3-methylpentanoate. (R)-2,3-Dihydroxy-3-methylpentanoate + NADP+ <=> (R)-3-Hydroxy-3-methyl-2-oxopentanoate + NADPH + H+ (R05068, EC 1.1.1.86). Catalysed by ketol-acid reductoisomerase: ilvC.
Step 9: (R)-2,3-Dihydroxy-3-methylpentanoate => (S)-3-Methyl-2-oxopentanoic acid. (R)-2,3-Dihydroxy-3-methylpentanoate <=> (S)-3-Methyl-2-oxopentanoic acid + H2O (R05070, EC 4.2.1.9). Catalysed by dihydroxy-acid dehydratase: ilvD.
Step 10: (S)-3-Methyl-2-oxopentanoic acid <=> L-Isoleucine. Reaction R02199.

## Further reactions
(R)-2-Methylmalate => 2-Methylmaleate. (R)-2-Methylmalate <=> 2-Methylmaleate + H2O (R03896, EC 4.2.1.35). Catalysed by 3-isopropylmalate/(R)-2-methylmalate dehydratase small subunit: leuD (NG819_11730).
2-Methylmaleate => D-erythro-3-Methylmalate. 2-Methylmaleate + H2O <=> D-erythro-3-Methylmalate (R03898, EC 4.2.1.35). Catalysed by 3-isopropylmalate/(R)-2-methylmalate dehydratase small subunit: leuD.
Oxaloacetate + Acetyl-CoA => Citrate. Citrate + CoA <=> Acetyl-CoA + H2O + Oxaloacetate (R00351, EC 2.3.3.1). Catalysed by citrate synthase: NG819_10225.
3-Methyl-2-oxobutanoic acid + Acetyl-CoA => alpha-Isopropylmalate. alpha-Isopropylmalate + CoA <=> Acetyl-CoA + 3-Methyl-2-oxobutanoic acid + H2O (R01213, EC 2.3.3.13). Catalysed by 2-isopropylmalate synthase: leuA (NG819_13275).
alpha-Isopropylmalate => 2-Isopropylmaleate. alpha-Isopropylmalate <=> 2-Isopropylmaleate + H2O (R03968, EC 4.2.1.33). Catalysed by 3-isopropylmalate/(R)-2-methylmalate dehydratase small subunit: leuD.
2-Isopropylmaleate => (2R,3S)-3-Isopropylmalate. (2R,3S)-3-Isopropylmalate <=> 2-Isopropylmaleate + H2O (R04001, EC 4.2.1.33). Catalysed by 3-isopropylmalate/(R)-2-methylmalate dehydratase small subunit: leuD.
2-Oxoglutarate <=> L-Glutamate. L-Alanine + 2-Oxoglutarate <=> Pyruvate + L-Glutamate (R00258, EC 2.6.1.2). Catalysed by alanine-synthesizing transaminase: NG819_03820.
3-Methyl-2-oxobutanoic acid => 2-Methylpropanoyl-CoA. 3-Methyl-2-oxobutanoic acid + CoA + NAD+ <=> 2-Methylpropanoyl-CoA + CO2 + NADH + H+ (R01210, EC 1.2.1.25). Catalysed by 2-oxoisovalerate dehydrogenase E1 component subunit alpha: pdhA (NG819_08260).
(S)-3-Methyl-2-oxopentanoic acid => (S)-2-Methylbutanoyl-CoA. (S)-3-Methyl-2-oxopentanoic acid + CoA + NAD+ <=> (S)-2-Methylbutanoyl-CoA + CO2 + NADH + H+ (R03171, EC 1.2.1.25). Catalysed by 2-oxoisovalerate dehydrogenase E1 component subunit alpha: pdhA.
alpha-Isopropylmalate => (2R,3S)-3-Isopropylmalate. (2R,3S)-3-Isopropylmalate <=> alpha-Isopropylmalate (R10170, EC 4.2.1.33). Catalysed by 3-isopropylmalate/(R)-2-methylmalate dehydratase small subunit: leuD.
4-Methyl-2-oxopentanoate => 3-Methylbutanoyl-CoA. 4-Methyl-2-oxopentanoate + CoA + NAD+ <=> 3-Methylbutanoyl-CoA + CO2 + NADH + H+ (R01651, EC 1.2.1.25). Catalysed by 2-oxoisovalerate dehydrogenase E1 component subunit alpha: pdhA.
